Path2Models BMID000000141778: Reactions with no subsystem (part 1 of 4)
Organism: Desulfurobacterium thermolithotrophum (strain DSM 11699 / BSA)
516 reactions and 270 genes.

- 2 H(+) + reduced ferredoxin <-> oxidized ferredoxin + H2 in the intracellular. hydrogen:ferredoxin oxidoreductase (EC 1.12.7.2, 1.12.99.-), encoded by Dester_0744 or Dester_0375 or Dester_0376 or MetaCyc_GHGF_141_MONOMER or MetaCyc_GHGF_140_MONOMER.
- CO(2) + reduced ferredoxin + indol-3-ylacetyl-CoA(4-) <-> CoA + oxidized ferredoxin + 3-(indol-3-yl)pyruvate in the intracellular. 3-(indol-3-yl)pyruvate:ferredoxin oxidoreductase (decarboxylating,CoA-indole-acetylating) (EC 1.2.7.8), encoded by MetaCyc_GHGF_379_MONOMER.
- 3 H(+) + NH4(+) + 2 reduced ferredoxin + 2-oxoglutarate <-> 2 oxidized ferredoxin + H2O + L-glutamate in the intracellular. L-glutamate:ferredoxin oxidoreductase (deaminating) (EC 1.4.7.1), encoded by MetaCyc_GHGF_235_MONOMER.
- CO(2) + 2 reduced ferredoxin + succinyl-CoA <-> CoA + 2 oxidized ferredoxin + 2-oxoglutarate in the intracellular. MNXR61480_i (EC 1.2.7.3), encoded by MetaCyc_GHGF_171_MONOMER or MetaCyc_GHGF_172_MONOMER.
- CoA + 2-oxoglutarate + NAD(+) <-> NADH(2-) + CO(2) + succinyl-CoA(5-) in the intracellular. 2-Oxoglutarate dehydrogenase complex (EC 1.2.1.52, 1.2.4.2, 1.8.1.4, 2.3.1.61), encoded by Dester_0167 or Dester_0168 or Dester_0169 or Dester_0170.
- CoA + pyruvate + NAD(+) <-> NADH(2-) + CO(2) + acetyl-CoA(4-) in the intracellular. pyruvate:NAD+ 2-oxidoreductase (CoA-acetylating) (EC 1.2.1.-, 1.2.1.51, 1.2.4.1, 1.8.1.4, 2.3.1.12), encoded by Dester_1070 or Dester_1071 or Dester_1072 or Dester_1073.
- acetyl-CoA(4-) + Carboxybiotin-carboxyl-carrier protein <-> malonyl-CoA(5-) + Holo-[carboxylase] in the intracellular. Acetyl-CoA:carbon-dioxide ligase (ADP-forming) (EC 6.4.1.2), encoded by Dester_0055 or Dester_0056 or Dester_0990 or Dester_1147.
- ATP + bicarbonate + Holo-[carboxylase] <-> Carboxybiotin-carboxyl-carrier protein + ADP + phosphate in the intracellular. biotin-carboxyl-carrier-protein:carbon-dioxide ligase (ADP-forming) (EC 6.3.4.14), encoded by Dester_0055 or Dester_0056 or Dester_0990 or Dester_1147.
- 5,6,7,8-tetrahydrosarcinapterin + acetyl-CoA(4-) <-> 5-methyltetrahydrosarcinapterin(4-) + CoA + carbon monoxide(1+) in the intracellular. Tetrahydrosarcinapterin + Acetyl-CoA <=> 5-Methyl-H4SPT + CoA + CO (EC 2.3.1.-), encoded by Dester_0417 or Dester_0418 or Dester_0523 or Dester_0833.
- H2O + 3-[(3aS,4S,5R,7aS)-5-hydroxy-7a-methyl-1-oxo-octahydro-1H-inden-4-yl]-3-oxopropanoyl-CoA <-> H(+) + 3-[(3aS,4S,5R,7aS)-5-hydroxy-7a-methyl-1-oxo-octahydro-1H-indene-4-carboxylate + acetyl-CoA(4-) in the intracellular. MNXR22346_i (EC 3.1.2.-), no gene assigned.
- CoA + a [pyruvate dehydrogenase E2 protein] N6-S-acetyldihydrolipoyl-L-lysine <-> a [pyruvate dehydrogenase E2 protein] N6-dihydrolipoyl-L-lysine + acetyl-CoA(4-) in the intracellular. MNXR24111_i (EC 2.3.1.12), no gene assigned.
- H(+) + NADH(2-) + a [pyruvate dehydrogenase E2 protein] N6-lipoyl-L-lysine <-> a [pyruvate dehydrogenase E2 protein] N6-dihydrolipoyl-L-lysine + NAD(+) in the intracellular. MNXR24110_i (EC 1.8.1.4), no gene assigned.
- NAD(+) + (2R,3S)-3-isopropylmalate(2-) <-> NADH(2-) + CO(2) + 4-methyl-2-oxopentanoate in the intracellular. RXN-13158.c (EC 1.1.1.85), encoded by Dester_1173 or MetaCyc_GHGF_1208_MONOMER.
- 2 H(+) + 2-oxoglutarate + Enzyme N6-(lipoyl)lysine <-> CO(2) + [Dihydrolipoyllysine-residue succinyltransferase] S-succinyldihydrolipoyllysine in the intracellular. 2-oxoglutarate:[dihydrolipoyllysine-residue succinyltransferase]-lipoyllysine 2-oxidoreductase (decarboxylating, acceptor-succinylating) (EC 1.2.4.2), encoded by Dester_0167 or Dester_0168 or Dester_0169 or Dester_0170.
- H(+) + formate <-> CO(2) + H2 in the intracellular. R09094, encoded by Dester_0141 or Dester_0495 or Dester_1341 or MetaCyc_GHGF_1378_MONOMER.
- 2-Hydroxymuconate semialdehyde + CO(2) <-> H(+) + H(+) + 2-hydroxy-5-carboxymuconate-6-semialdehyde in the intracellular. MNXR62231_i, no gene assigned.
- H(+) + 2-hydroxy-5-carboxymuconate-6-semialdehyde <-> 3,4-dihydroxybenzoate + dioxygen in the intracellular. MNXR21085_i, no gene assigned.
- 2 H2O + 4 ferricytochrome c <-> 4 a reduced c-type cytochrome + dioxygen in the intracellular. MNXR61914_i (EC 1.9.3.1), no gene assigned.
- 2 a reduced c-type cytochrome + L-glutamine residue <-> an ubiquinol + 2 ferricytochrome c in the intracellular. MNXR61449_i (EC 1.10.2.2), no gene assigned.
- nitrite + H2O + L-glutamine residue <-> an ubiquinol + nitrate in the intracellular. MNXR63940_i (EC 1.7.99.4), encoded by MetaCyc_GHGF_1378_MONOMER.
- (S)-dihydroorotate + L-glutamine residue <-> an ubiquinol + orotate in the intracellular. MNXR63948_i (EC 1.3.5.2, 1.3.99.11), encoded by MetaCyc_GHGF_1542_MONOMER.
- succinate(2-) + L-glutamine residue <-> an ubiquinol + fumarate(2-) in the intracellular. MNXR64189_i (EC 1.3.5.1), encoded by MetaCyc_GHGF_456_MONOMER or MetaCyc_GHGF_457_MONOMER.
- 5 H(+) + 2 H2O + 2 L-glutamine residue <-> 5 H(+) + 2 an ubiquinol + dioxygen in the intracellular. MNXR62587_i (EC 1.10.3.10, 1.10.3.11), encoded by MetaCyc_GHGF_318_MONOMER or MetaCyc_GHGF_319_MONOMER.
- 4 H(+) + 2 H2O + 2 L-glutamine residue <-> 4 H(+) + 2 an ubiquinol + dioxygen in the intracellular. MNXR63906_i (EC 1.10.3.-), encoded by MetaCyc_GHGF_318_MONOMER or MetaCyc_GHGF_319_MONOMER.
- 5 H(+) + NADH(2-) + L-glutamine residue <-> 4 H(+) + an ubiquinol + NAD(+) in the intracellular. MNXR62045_i (EC 1.6.5.3), encoded by MetaCyc_GHGF_388_MONOMER or MetaCyc_GHGF_773_MONOMER or MetaCyc_GHGF_1216_MONOMER or MetaCyc_GHGF_1219_MONOMER or MetaCyc_GHGF_1222_MONOMER or MetaCyc_GHGF_1223_MONOMER.
- H(+) + NADH(2-) + L-glutamine residue <-> an ubiquinol + NAD(+) in the intracellular. MNXR63912_i (EC 1.6.5.3, 1.6.5.9), encoded by MetaCyc_GHGF_1216_MONOMER or MetaCyc_GHGF_1222_MONOMER.
- 3 H(+) + 2 NADH(2-) + L-histidine zwitterion <-> L-histidinol(1+) + H2O + 2 NAD(+) in the intracellular. L-Histidinol:NAD+ oxidoreductase (EC 1.1.1.23), encoded by Dester_0708 or MetaCyc_GHGF_735_MONOMER.
- H(+) + NADH(2-) <-> NAD(+) + H2 in the intracellular. Hydrogen:NAD+ oxidoreductase (EC 1.12.1.2, 1.8.1.15), encoded by MetaCyc_GHGF_387_MONOMER or MetaCyc_GHGF_772_MONOMER.
- 2 H(+) + a reduced hydrogenase 3 <-> an oxidized hydrogenase 3 + H2 in the intracellular. MNXR62576_i, no gene assigned.
- H(+) + a reduced hydrogenase 3 + CO(2) <-> an oxidized hydrogenase 3 + formate in the intracellular. MNXR22038_i, encoded by MetaCyc_GHGF_142_MONOMER.
- H(+) + N(2)-formyl-N(1)-(5-phospho-D-ribosyl)glycinamide(2-) + ADP + phosphate <-> ATP + formate + N(1)-(5-phospho-D-ribosyl)glycinamide(1-) in the intracellular. glycinamide ribonucleotide transformylase (EC 2.1.2.-), encoded by MetaCyc_GHGF_648_MONOMER.
- H2O + GTP <-> H(+) + formate + 7,8-dihydroneopterin 3'-triphosphate(4-) in the intracellular. GTP 7,8-8,9-dihydrolase (EC 3.5.4.16), encoded by MetaCyc_GHGF_1069_MONOMER.
- 3 H(+) + 5'-deoxyadenosine + formate + L-methionine zwitterion + 4-amino-2-methyl-5-phosphonatomethylpyrimidine(2-) + carbon monoxide <-> S-adenosyl-L-methionine + 5-amino-1-(5-phosphonato-D-ribosyl)imidazol-3-ium in the intracellular. MNXR57577_i (EC 4.1.99.17), encoded by MetaCyc_GHGF_1524_MONOMER.
- H(+) + biotin + 2 5'-deoxyadenosine + 2 L-methionine zwitterion + an unsulfurated sulfur acceptor <-> dethiobiotin(1-) + 2 S-adenosyl-L-methionine + S-sulfanyl-[acceptor] in the intracellular. MNXR49040_i (EC 2.8.1.6), encoded by MetaCyc_GHGF_1099_MONOMER.
- H(+) + S-adenosyl-L-homocysteine + 5'-deoxyadenosine + L-methionine zwitterion + an unsulfurated sulfur acceptor + 2-methylthio-N-6-isopentyl adenosine-37 tRNA <-> 2 S-adenosyl-L-methionine + N-6-isopentyl adenosine-37 tRNA + S-sulfanyl-[acceptor] in the intracellular. MNXR49860_i (EC 2.8.1.-), encoded by MetaCyc_GHGF_1086_MONOMER.
- H(+) + N2-methylguanine966 in 16S rRNA + S-adenosyl-L-homocysteine <-> guanine966 in 16S rRNA + S-adenosyl-L-methionine in the intracellular. MNXR57386_i (EC 2.1.1.171), encoded by MetaCyc_GHGF_1436_MONOMER.
- S-adenosyl-L-homocysteine + a protein containing methylthiolated aspartate <-> S-adenosyl-L-methionine + protein polypeptide chain in the intracellular. MNXR63937_i, encoded by MetaCyc_GHGF_1583_MONOMER.
- ATP + protein polypeptide chain <-> a phosphoprotein + ADP in the intracellular. ATP:protein phosphotransferase (EC 2.7.1.13, 2.7.11.1, 2.7.11.10, 2.7.11.11, 2.7.11.12, 2.7.11.13, 2.7.11.17, 2.7.11.21, 2.7.11.22, 2.7.11.24, 2.7.11.25, 2.7.11.30, 2.7.11.8, 2.7.11.9, 2.7.12.1, 2.7.12.2), encoded by MetaCyc_GHGF_726_MONOMER.
- protein polypeptide chain <-> a peptide in the intracellular. MNXR61742_i (EC 3.4.11.15, 3.4.11.20, 3.4.11.21, 3.4.11.3, 3.4.11.6, 3.4.18.1, 3.4.21.-, 3.4.21.1, 3.4.21.10, 3.4.21.100, 3.4.21.102, 3.4.21.103, 3.4.21.106, 3.4.21.107, 3.4.21.108, 3.4.21.109, 3.4.21.112, 3.4.21.117, 3.4.21.118, 3.4.21.12, 3.4.21.19, 3.4.21.2, 3.4.21.20, 3.4.21.25, 3.4.21.26, 3.4.21.3, 3.4.21.34, 3.4.21.35, 3.4.21.36, 3.4.21.37, 3.4.21.39, 3.4.21.4, 3.4.21.48, 3.4.21.49, 3.4.21.50, 3.4.21.53, 3.4.21.57, 3.4.21.59, 3.4.21.61, 3.4.21.62, 3.4.21.63, 3.4.21.64, 3.4.21.65, 3.4.21.66, 3.4.21.67, 3.4.21.70, 3.4.21.71, 3.4.21.76, 3.4.21.78, 3.4.21.79, 3.4.21.80, 3.4.21.81, 3.4.21.82, 3.4.21.90, 3.4.21.91, 3.4.21.92, 3.4.21.93, 3.4.21.94, 3.4.21.96, 3.4.21.97, 3.4.21.99, 3.4.22.1, 3.4.22.10, 3.4.22.15, 3.4.22.16, 3.4.22.2, 3.4.22.25, 3.4.22.27, 3.4.22.3, 3.4.22.30, 3.4.22.31, 3.4.22.32, 3.4.22.33, 3.4.22.34, 3.4.22.35, 3.4.22.37, 3.4.22.38, 3.4.22.39, 3.4.22.41, 3.4.22.42, 3.4.22.43, 3.4.22.44, 3.4.22.46, 3.4.22.47, 3.4.22.48, 3.4.22.50, 3.4.22.51, 3.4.22.52, 3.4.22.6, 3.4.22.67, 3.4.22.7, 3.4.22.8, 3.4.23.1, 3.4.23.12, 3.4.23.16, 3.4.23.18, 3.4.23.19, 3.4.23.2, 3.4.23.20, 3.4.23.21, 3.4.23.22, 3.4.23.23, 3.4.23.24, 3.4.23.25, 3.4.23.26, 3.4.23.28, 3.4.23.29, 3.4.23.3, 3.4.23.30, 3.4.23.31, 3.4.23.32, 3.4.23.34, 3.4.23.40, 3.4.23.41, 3.4.23.42, 3.4.23.44, 3.4.23.47, 3.4.23.49, 3.4.23.5, 3.4.24.1, 3.4.24.11, 3.4.24.12, 3.4.24.15, 3.4.24.17, 3.4.24.18, 3.4.24.20, 3.4.24.21, 3.4.24.22, 3.4.24.23, 3.4.24.24, 3.4.24.25, 3.4.24.26, 3.4.24.27, 3.4.24.28, 3.4.24.29, 3.4.24.30, 3.4.24.31, 3.4.24.33, 3.4.24.34, 3.4.24.35, 3.4.24.36, 3.4.24.37, 3.4.24.38, 3.4.24.39, 3.4.24.40, 3.4.24.41, 3.4.24.42, 3.4.24.43, 3.4.24.44, 3.4.24.45, 3.4.24.46, 3.4.24.47, 3.4.24.48, 3.4.24.49, 3.4.24.50, 3.4.24.51, 3.4.24.52, 3.4.24.53, 3.4.24.54, 3.4.24.6, 3.4.24.60, 3.4.24.61, 3.4.24.62, 3.4.24.63, 3.4.24.65, 3.4.24.66, 3.4.24.67, 3.4.24.69, 3.4.24.72, 3.4.24.73, 3.4.24.74, 3.4.24.78, 3.4.24.81, 3.4.24.83, 3.4.24.85, 3.4.25.1, 5.3.4.1), encoded by MetaCyc_GHGF_567_MONOMER or MetaCyc_GHGF_418_MONOMER or MetaCyc_GHGF_10_MONOMER or MetaCyc_GHGF_1444_MONOMER.
- a cleaved type IV prepillin + a peptide <-> a type IV prepillin in the intracellular. MNXR61801_i (EC 3.4.23.43), encoded by MetaCyc_GHGF_799_MONOMER.
- a mitochondrial preprotein including a mitochondrial targeting sequence <-> a processed mitochondrial protein + a peptide in the intracellular. MNXR61811_i (EC 3.4.24.64), encoded by MetaCyc_GHGF_481_MONOMER.
- H2O + protein polypeptide chain <-> a peptide in the intracellular. MNXR61807_i (EC 3.4.24.-, 3.4.24.55, 3.4.24.76, 3.4.24.77), encoded by MetaCyc_GHGF_418_MONOMER.
- oligopeptide <-> a peptide in the intracellular. MNXR61783_i (EC 3.4.21.83, 3.4.24.16, 3.4.24.70), encoded by MetaCyc_GHGF_418_MONOMER.
- H2O + a O-sialoglycoprotein <-> a peptide in the intracellular. MNXR61809_i (EC 3.4.24.57), encoded by MetaCyc_GHGF_407_MONOMER.
- H2O + a protein with N-terminal methionine <-> L-methionine zwitterion + a peptide in the intracellular. MNXR61744_i (EC 3.4.11.18), encoded by MetaCyc_GHGF_219_MONOMER.
- 2 H(+) + an epoxyqueuosine34 in tRNA + adenine + L-methionine zwitterion <-> a 7-aminomethyl-7-deazaguanosine34 in tRNA + S-adenosyl-L-methionine in the intracellular. MNXR24120_i (EC 2.4.99.17), encoded by MetaCyc_GHGF_1506_MONOMER.
- 7-ammoniomethyl-7-deazaguanine + a guanine34 in tRNA <-> a 7-aminomethyl-7-deazaguanosine34 in tRNA + guanine in the intracellular. MNXR63854_i (EC 2.4.2.29), encoded by MetaCyc_GHGF_1034_MONOMER.
- H2O + guanosine <-> aldehydo-D-ribose + guanine in the intracellular. MNXR24172_i (EC 3.2.2.1), no gene assigned.
- H2O + adenosine <-> adenine + aldehydo-D-ribose in the intracellular. MNXR20082_i (EC 3.2.2.7), no gene assigned.
- H2O + cytidine <-> aldehydo-D-ribose + cytosine in the intracellular. MNXR5507_i (EC 3.2.2.-), no gene assigned.
- beta-D-ribose <-> aldehydo-D-ribose in the intracellular. MNXR24255_i, no gene assigned.
- H2O + uridine <-> uracil + aldehydo-D-ribose in the intracellular. MNXR6175_i (EC 3.2.2.3), no gene assigned.
- 5'-chloro-5'-deoxyadenosine + phosphate <-> 5-chloro-5-deoxyribose 1-phosphate + adenine in the intracellular. MNXR21667_i (EC 2.4.2.1), encoded by MetaCyc_GHGF_959_MONOMER.
- 5'-deoxy-5'-fluoroadenosine + phosphate <-> 5-fluoro-5-deoxy-D-ribose-1-phosphate + adenine in the intracellular. MNXR21687_i (EC 2.4.2.1), encoded by MetaCyc_GHGF_959_MONOMER.
- 5-fluoro-5-deoxy-D-ribose-1-phosphate <-> 5-fluoro-5-deoxy-d-ribulose-1-phosphate in the intracellular. MNXR21688_i (EC 5.3.1.-), encoded by MetaCyc_GHGF_1368_MONOMER.
- fluoroacetaldehyde + glycerone phosphate <-> 5-fluoro-5-deoxy-d-ribulose-1-phosphate in the intracellular. MNXR21689_i, no gene assigned.
- H(+) + queuine + a guanine34 in tRNA <-> guanine + queuosine at position 34 of a tRNA in the intracellular. MNXR62085_i (EC 2.4.2.29), encoded by MetaCyc_GHGF_1034_MONOMER.
- an epoxyqueuosine34 in tRNA <-> queuosine at position 34 of a tRNA in the intracellular. MNXR49556_i, no gene assigned.
- H(+) + S-adenosyl-L-homocysteine + N1-methylguanine9 in tRNA <-> guanine9 in tRNA + S-adenosyl-L-methionine in the intracellular. MNXR57541_i (EC 2.1.1.221), encoded by MetaCyc_GHGF_974_MONOMER or MetaCyc_GHGF_1455_MONOMER.
- H(+) + S-adenosyl-L-homocysteine + N1-methylguanine37 in tRNA <-> guanine37 in tRNA + S-adenosyl-L-methionine in the intracellular. MNXR57540_i (EC 2.1.1.228), encoded by MetaCyc_GHGF_974_MONOMER or MetaCyc_GHGF_1455_MONOMER.
- S-adenosyl-L-homocysteine + malonyl-CoA methyl ester <-> S-adenosyl-L-methionine + malonyl-CoA in the intracellular. MNXR62389_i (EC 2.1.1.197), no gene assigned.
- H(+) + holo-[acyl-carrier protein] + malonyl-CoA <-> CoA + a malonyl-[acp] in the intracellular. MNXR62017_i (EC 2.3.1.39), encoded by MetaCyc_GHGF_293_MONOMER.
- a cis,cis-delta13,31-C50:2-[acp] + a malonyl-[acp] <-> a cis,cis-delta15,33-3-oxo-C52:2-[acp] + CO(2) + holo-[acyl-carrier protein] in the intracellular. MNXR64016_i (EC 2.3.1.179), encoded by MetaCyc_GHGF_583_MONOMER.
- H(+) + a cis,cis-delta15,33-3-oxo-C52:2-[acp] + NADPH <-> a cis,cis-delta15,33-3-hydroxy C52:2-[acp] + NADP(+) in the intracellular. MNXR64017_i (EC 1.1.1.100), encoded by MetaCyc_GHGF_1044_MONOMER.
- H(+) + (S)-2-hydroxy-2-ethyl-3-oxobutanoate + NADPH <-> (2R,3R)-2,3-dihydroxy-3-methylpentanoate + NADP(+) in the intracellular. MNXR3146_i (EC 1.1.1.86), encoded by MetaCyc_GHGF_630_MONOMER.
- H(+) + NADPH + 3-oxo-docosapentaenoyl-CoA <-> NADP(+) + 3-hydroxy-docosapentaenoyl-CoA in the intracellular. MNXR62989_i (EC 1.1.1.100), encoded by MetaCyc_GHGF_1044_MONOMER.
- H(+) + a 3-oxo-glutaryl-[acp] methyl ester + NADPH <-> a 3R-hydroxyglutaryl-[acp] methyl ester + NADP(+) in the intracellular. MNXR21506_i (EC 1.1.1.100), encoded by MetaCyc_GHGF_1044_MONOMER.
- a 3R-hydroxyglutaryl-[acp] methyl ester <-> an enoylglutaryl-[acp] methyl ester + H2O in the intracellular. MNXR21507_i (EC 4.2.1.59), no gene assigned.
- H(+) + an enoylglutaryl-[acp] methyl ester + NADPH <-> a glutaryl-[acp] methyl ester + NADP(+) in the intracellular. MNXR21508_i (EC 1.3.1.10), encoded by MetaCyc_GHGF_908_MONOMER.
- a 3-oxo-pimelyl-[acp] methyl ester + CO(2) + holo-[acyl-carrier protein] <-> a glutaryl-[acp] methyl ester + a malonyl-[acp] in the intracellular. MNXR37413_i (EC 2.3.1.41), encoded by MetaCyc_GHGF_909_MONOMER.
- a cis,cis-delta11,23-3-oxo-C42:2-[acp] + CO(2) + holo-[acyl-carrier protein] <-> a cis,cis-delta9,21-C40:2-[acp] + a malonyl-[acp] in the intracellular. MNXR64070_i (EC 2.3.1.179), encoded by MetaCyc_GHGF_583_MONOMER.
- a cis,cis-delta3,21-C40:2-[acp] + a malonyl-[acp] <-> a cis,cis-delta5,23-3-oxo-C42:2-[acp] + CO(2) + holo-[acyl-carrier protein] in the intracellular. MNXR64081_i (EC 2.3.1.179), encoded by MetaCyc_GHGF_583_MONOMER.
- H(+) + a cis,cis-delta5,23-3-oxo-C42:2-[acp] + NADPH <-> a cis,cis-delta5,23-3-hydroxyC42:2-[acp] + NADP(+) in the intracellular. MNXR64024_i (EC 1.1.1.100), encoded by MetaCyc_GHGF_1044_MONOMER.
- H(+) + NADPH + a 3-oxoacyl-[acp] <-> NADP(+) + a (3R)-3-hydroxyacyl-[acyl-carrier protein] in the intracellular. MNXR19616_i (EC 1.1.1.100), encoded by MetaCyc_GHGF_1044_MONOMER.
- H2O + a trans-2-enoyl-[acyl-carrier protein] <-> a (3R)-3-hydroxyacyl-[acyl-carrier protein] in the intracellular. MNXR19611_i (EC 4.2.1.59), no gene assigned.
- H(+) + a 3-oxo-petroslinoyl-[acp] + NADPH <-> a (R)-3-hydroxypetroselinoyl-[acp] + NADP(+) in the intracellular. MNXR23888_i (EC 1.1.1.100), no gene assigned.
- H(+) + a cis-delta13-3-oxo-C32:1-[acp] + NADPH <-> a cis-delta13-3-hydroxyC32:1-[acp] + NADP(+) in the intracellular. MNXR64039_i (EC 1.1.1.100), no gene assigned.
- H(+) + a cis-delta15-3-oxo-C34:1-[acp] + NADPH <-> a cis-delta15-3-hydroxyC34:1-[acp] + NADP(+) in the intracellular. MNXR64051_i (EC 1.1.1.100), no gene assigned.
- H(+) + a cis,cis-delta19,37-3-oxo-C56:2-[acp] + NADPH <-> a cis,cis-delta19,37-3-hydroxy-C56:2-[acp] + NADP(+) in the intracellular. MNXR64059_i (EC 1.1.1.100), encoded by MetaCyc_GHGF_1044_MONOMER.
- H(+) + NADPH + 3-[(3aS,4S,7aS)-7a-methyl-1,5-dioxo-octahydro-1H-inden-4-yl]propanoyl-CoA <-> 5-hydroxy-3-[(3aS,4S,5R,7aS)-7a-methyl-1,5-dioxo-octahydro-1H-inden-4-yl]propanoyl-CoA + NADP(+) in the intracellular. MNXR22342_i (EC 1.1.1.145), no gene assigned.
- AH2 + (2E)-3-[(3aS,4S,5R,7aS)-5-hydroxy-7a-methyl-1-oxo-octahydro-1H-inden-4-yl]prop-2-enoyl-CoA <-> 5-hydroxy-3-[(3aS,4S,5R,7aS)-7a-methyl-1,5-dioxo-octahydro-1H-inden-4-yl]propanoyl-CoA + an oxidized electron acceptor in the intracellular. MNXR62680_i (EC 1.3.99.-), no gene assigned.
- AH2 + fumarate(2-) <-> succinate(2-) + an oxidized electron acceptor in the intracellular. succinate:acceptor oxidoreductase (EC 1.3.99.1), encoded by Dester_0443 or Dester_0445 or Dester_0446 or MetaCyc_GHGF_455_MONOMER or MetaCyc_GHGF_458_MONOMER.
- H(+) + 2-acetyllactate + an oxidized electron acceptor <-> CO(2) + butane-2,3-dione + AH2 in the intracellular. MNXR63289_i, no gene assigned.
- AH2 <-> an oxidized electron acceptor + H2 in the intracellular. hydrogen:(acceptor) oxidoreductase (EC 1.12.1.2, 1.12.2.1, 1.12.99.6), encoded by MetaCyc_GHGF_467_MONOMER or MetaCyc_GHGF_465_MONOMER.
- H2O + 3-demethylubiquinol-8 + an oxidized electron acceptor <-> 5-methoxy-2-methyl-3-octaprenylhydroquinone + AH2 + dioxygen in the intracellular. MNXR62055_i (EC 1.14.-.-), no gene assigned.
- H(+) + 5-methoxy-2-methyl-3-octaprenylhydroquinone + S-adenosyl-L-homocysteine <-> S-adenosyl-L-methionine + 6-methoxy-2-octaprenylhydroquinone in the intracellular. MNXR36762_i (EC 2.1.1.201), encoded by MetaCyc_GHGF_471_MONOMER.
- H2O + NADP(+) + 6-methoxy-2-octaprenylhydroquinone <-> H(+) + 2-methoxy-6-(all-trans-octaprenyl)phenol + dioxygen + NADPH in the intracellular. MNXR36761_i (EC 1.14.13.-), no gene assigned.
- 2 Fe(2+) + 2 dioxygen <-> 2 Fe(3+) + 2 superoxide in the intracellular. MNXR22215_i, no gene assigned.
- H(+) + Fe(2+) + hydrogen peroxide <-> Fe(3+) + H2O + hydroxyl in the intracellular. MNXR62621_i, no gene assigned.
- H(+) + 8-oxo-dGTP <-> dGTP(3-) + hydroxyl in the intracellular. MNXR62372_i, no gene assigned.
- H(+) + 8-oxo-GTP <-> GTP + hydroxyl in the intracellular. MNXR62371_i, no gene assigned.
- H2O + dGTP(3-) + an oxidized flavodoxin <-> a reduced flavodoxin + GTP in the intracellular. MNXR24366_i, no gene assigned.
- 7-oxoheptanoyl-[acyl-carrier-protein]: + an oxidized flavodoxin + H2O <-> a pimelyl-[acp] + a reduced flavodoxin + H(+) in the intracellular. RXN-13837, no gene assigned.
- H(+) + a pimelyl-[acp] + L-alanine zwitterion <-> 8-amino-7-oxononanoic acid zwitterion + CO(2) + holo-[acyl-carrier protein] in the intracellular. MNXR37414_i (EC 2.3.1.47), encoded by MetaCyc_GHGF_539_MONOMER.
- UDP-N-acetyl-alpha-D-glucosamine(2-) + an (3R)-3-hydroxymyristoyl-[acp] <-> UDP-3-O-[(3R)-3-hydroxytetradecanoyl]-N-acetyl-alpha-D-glucosamine + holo-[acyl-carrier protein] in the intracellular. MNXR38095_i (EC 2.3.1.129), encoded by MetaCyc_GHGF_590_MONOMER.
- a cis,cis-delta15,33-C52:2-[acp] + a malonyl-[acp] <-> a cis,cis-delta17,35-3-oxo-C54:2-[acp] + CO(2) + holo-[acyl-carrier protein] in the intracellular. MNXR64090_i (EC 2.3.1.179), encoded by MetaCyc_GHGF_583_MONOMER.
- H(+) + a cis,cis-delta17,35-3-oxo-C54:2-[acp] + NADPH <-> a cis,cis-delta17,35-3-hydroxyC54:2-[acp] + NADP(+) in the intracellular. MNXR64025_i (EC 1.1.1.100), encoded by MetaCyc_GHGF_1044_MONOMER.
- H(+) + a cis,cis-delta15,27-3-oxo-C46:2-[acp] + NADPH <-> a cis,cis-delta15,27-3-hydroxyC46:2-[acp] + NADP(+) in the intracellular. MNXR64065_i (EC 1.1.1.100), encoded by MetaCyc_GHGF_1044_MONOMER.
- H(+) + a cis,cis-delta9,27-3-oxo-C46:2-[acp] + NADPH <-> a cis,cis-delta9,27-3-hydroxyC46:2-[acp] + NADP(+) in the intracellular. MNXR64073_i (EC 1.1.1.100), encoded by MetaCyc_GHGF_1044_MONOMER.
- H(+) + a cis-delta7-3-oxo-C26:1-[acp] + NADPH <-> a cis-delta7-3-hydroxyC26:1-[acp] + NADP(+) in the intracellular. MNXR64052_i (EC 1.1.1.100), no gene assigned.
- H(+) + NADPH + a 3-oxo-myristoyl-[acp] <-> NADP(+) + an (3R)-3-hydroxymyristoyl-[acp] in the intracellular. MNXR23878_i (EC 1.1.1.100), no gene assigned.
- H2O + a trans tetradec-2-enoyl-[acp] <-> an (3R)-3-hydroxymyristoyl-[acp] in the intracellular. MNXR23879_i (EC 4.2.1.59), encoded by MetaCyc_GHGF_589_MONOMER.
- H(+) + UDP-2,3-bis(3-hydroxytetradecanoyl)-D-glucosamine(2-) + holo-[acyl-carrier protein] <-> UDP-3-O-[(3R)-3-hydroxytetradecanoyl]-D-glucosamine(1-) + an (3R)-3-hydroxymyristoyl-[acp] in the intracellular. MNXR38093_i (EC 2.3.1.191), encoded by MetaCyc_GHGF_1137_MONOMER.
- H(+) + a 3-oxo-cis-Δ5-dodecenoyl-[acp] + NADPH <-> a 3R-hydroxy cis Δ5-dodecenoyl-[acp] + NADP(+) in the intracellular. MNXR24130_i (EC 1.1.1.100), encoded by MetaCyc_GHGF_1044_MONOMER.
- a trans-Δ3-cis-Δ5-dodecenoyl-[acp] + H2O <-> a 3R-hydroxy cis Δ5-dodecenoyl-[acp] in the intracellular. MNXR24131_i (EC 4.2.1.59), no gene assigned.
- H(+) + a cis,cis-delta13,31-3-oxo-C50:2-[acp] + NADPH <-> a cis,cis-delta13,31-3-hydroxy C50:2-[acp] + NADP(+) in the intracellular. MNXR64011_i (EC 1.1.1.100), encoded by MetaCyc_GHGF_1044_MONOMER.
- NADPH + a 3-oxo-behenoyl-[acp] <-> NADP(+) + a (R)-3-hydroxybehenoyl-[acp] in the intracellular. MNXR24442_i (EC 1.1.1.100), encoded by MetaCyc_GHGF_1044_MONOMER.
- H(+) + NADPH + a 3-oxo-octanoyl-[acp] <-> a (R)-3-hydroxyoctanoyl-[acp] + NADP(+) in the intracellular. MNXR23868_i (EC 1.1.1.100), no gene assigned.
- H2O + a trans oct-2-enoyl-[acp] <-> a (R)-3-hydroxyoctanoyl-[acp] in the intracellular. MNXR20007_i (EC 4.2.1.59), no gene assigned.
- H(+) + a cis,cis-delta9,21-3-oxo-C40:2-[acp] + NADPH <-> a cis,cis-delta9,21-3-hydroxyC40:2-[acp] + NADP(+) in the intracellular. MNXR64037_i (EC 1.1.1.100), encoded by MetaCyc_GHGF_1044_MONOMER.
- H(+) + NADPH + a 3-oxo-decanoyl-[acp] <-> NADP(+) + an (R)-3-hydroxydecanoyl-[acp] in the intracellular. MNXR23871_i (EC 1.1.1.100), no gene assigned.
- H2O + a trans-Δ2-decenoyl-[acp] <-> an (R)-3-hydroxydecanoyl-[acp] in the intracellular. MNXR20342_i (EC 4.2.1.59), no gene assigned.
- H(+) + a cis,cis-delta5,17-3-oxo-C36:2-[acp] + NADPH <-> a cis,cis-delta5,17-3-hydroxyC36:2[acp] + NADP(+) in the intracellular. MNXR64058_i (EC 1.1.1.100), encoded by MetaCyc_GHGF_1044_MONOMER.
- H(+) + NADPH + a 3-oxo-dodecanoyl-[acp] <-> a (R)-3-hydroxydodecanoyl-[acp] + NADP(+) in the intracellular. MNXR23874_i (EC 1.1.1.100), no gene assigned.
- H2O + a trans dodec-2-enoyl-[acp] <-> a (R)-3-hydroxydodecanoyl-[acp] in the intracellular. MNXR23875_i (EC 4.2.1.59), no gene assigned.
- H(+) + a cis,cis-delta11,23-3-oxo-C42:2-[acp] + NADPH <-> a cis,cis-delta11,23-3-hydroxyC42:2-[acp] + NADP(+) in the intracellular. MNXR64075_i (EC 1.1.1.100), encoded by MetaCyc_GHGF_1044_MONOMER.
- H(+) + NADPH + an acetoacetyl-[acp] <-> NADP(+) + a (R)-3-hydroxybutanoyl-[acp] in the intracellular. MNXR23861_i (EC 1.1.1.100), encoded by MetaCyc_GHGF_1044_MONOMER.
- H2O + a crotonyl-[acp] <-> a (R)-3-hydroxybutanoyl-[acp] in the intracellular. MNXR20006_i (EC 4.2.1.59), no gene assigned.
- H(+) + NADPH + 3-oxo-eicosatrienoyl-CoA <-> NADP(+) + 3-hydroxy-eicosatrienoyl-CoA in the intracellular. MNXR62733_i (EC 1.1.1.100), encoded by MetaCyc_GHGF_1044_MONOMER.